Thiamine metabolism in Listeria monocytogenes ATCC 19117
Subsystem of Path2Models BMID000000142525, a genome-scale metabolic model of Listeria monocytogenes ATCC 19117. It holds 11 reactions and 11 genes.
The model assigns no subsystems; reactions are grouped by the KEGG pathway of their KEGG reaction, so a group may be only a fragment of its pathway. Arrows are two-way because the pipeline did not curate directions.

- Thiamin triphosphate + ADP <=> ATP + Thiamine diphosphate in the intracellular. ATP:thiamine-diphosphate phosphotransferase (EC 2.7.4.15, 2.7.6.2), encoded by LMOATCC19117_1834.
- H(+) + AMP + Thiamine diphosphate <=> ATP + Thiamine in the intracellular. ATP:thiamine diphosphotransferase (EC 2.7.6.2), encoded by LMOATCC19117_1834.
- H2O + Thiamine <=> H(+) + 4-amino-5-hydroxymethyl-2-methylpyrimidine + 5-(2-hydroxyethyl)-4-methylthiazole in the intracellular. Thiamin hydrolase (EC 3.5.99.2), encoded by LMOATCC19117_0331.
- H(+) + ADP + 4-amino-2-methyl-5-phosphonatomethylpyrimidine(2-) <=> ATP + 4-amino-5-hydroxymethyl-2-methylpyrimidine in the intracellular. ATP:4-amino-5-hydroxymethyl-2-methylpyrimidine 5-phosphotransferase (EC 2.7.1.49), encoded by LMOATCC19117_0333.
- H(+) + ADP + 4-methyl-5-(2-phosphonatooxyethyl)thiazole(2-) <=> ATP + 5-(2-hydroxyethyl)-4-methylthiazole in the intracellular. ATP:4-methyl-5-(2-hydroxyethyl)-thiazole 2-phosphotransferase (EC 2.7.1.50), encoded by LMOATCC19117_0332.
- Thiamin triphosphate + H2O <=> H(+) + Thiamine diphosphate + phosphate in the intracellular. Thiamin-triphosphate phosphohydrolase (EC 3.6.1.28), encoded by LMOATCC19117_1834.
- L-cysteine zwitterion + [Enzyme]-cysteine <=> L-alanine zwitterion + [Enzyme]-S-sulfanylcysteine in the intracellular. L-cysteine:[ThiI] sulfurtransferase (EC 2.8.1.7), encoded by LMOATCC19117_1522 or LMOATCC19117_1604 or LMOATCC19117_2034 or LMOATCC19117_2420.
- [Enzyme]-S-sulfanylcysteine + C15813 <=> C15814 in the intracellular. R07461, encoded by LMOATCC19117_1603.
- 2-Methyl-4-amino-5-hydroxymethylpyrimidine diphosphate + ADP <=> ATP + 4-amino-2-methyl-5-phosphonatomethylpyrimidine(2-) in the intracellular. ATP:4-amino-2-methyl-5-phosphomethylpyrimidine phosphotransferase (EC 2.7.4.7), encoded by LMOATCC19117_0333.
- H(+) + 2-Methyl-4-amino-5-hydroxymethylpyrimidine diphosphate + 4-methyl-5-(2-phosphonatooxyethyl)thiazole(2-) <=> diphosphate(3-) + thiamine(1+) monophosphate(2-) in the intracellular. 2-methyl-4-amino-5-hydroxymethylpyrimidine-diphosphate:4-methyl-5-(2-phosphoethyl)-thiazole 2-methyl-4-aminopyridine-5-methenyltransferase (EC 2.5.1.3), encoded by LMOATCC19117_0334.
- H(+) + pyruvate + D-glyceraldehyde 3-phosphate <=> CO(2) + 1-deoxy-D-xylulose 5-phosphate(2-) in the intracellular. 1-Deoxy-D-xylulose-5-phosphate pyruvate-lyase (carboxylating) (EC 2.2.1.7), encoded by LMOATCC19117_1372.